Starch and sucrose metabolism in Pseudomonas aeruginosa
Subsystem of Pseudomonas_aeruginosa_W16407_SEED_model (liaochen1988/Source_code_for_Pseudomonas_Metabolomics_Paper), a genome-scale metabolic model of Pseudomonas aeruginosa. It holds 7 reactions and 5 genes.
The model file names no subsystems; reactions are grouped by the subsystem or pathway that their identifiers have in BiGG, VMH, KEGG or MetaCyc, so a group may be only a fragment of its pathway.

reaction | equation | compartment | EC | gene rule | PMID
Maltose alpha-D-glucosylmutase | Maltose <=> TRHL | cytosol_0 | 5.4.99.16 | fig|287.6633.peg.3387 | -
alpha,alpha-Trehalose glucohydrolase | H2O + TRHL <=> 2 D-Glucose | cytosol_0 | 3.2.1.28 | fig|287.6633.peg.2996 | -
Amylomaltase (maltotetraose) | Maltose + Maltotetraose <=> D-Glucose + Maltopentaose | cytosol_0 | 2.4.1.25, 2.4.1.8, 3.2.1.20 | fig|287.6633.peg.3376 | -
Amylomaltase (maltopentaose) | Maltose + Maltopentaose <=> D-Glucose + Maltohexaose | cytosol_0 | 2.4.1.25, 2.4.1.8, 3.2.1.20 | fig|287.6633.peg.3376 | -
Amylomaltase (maltotriose) | Maltose + Amylotriose <=> D-Glucose + Maltotetraose | cytosol_0 | 2.4.1.25, 2.4.1.8, 3.2.1.20 | fig|287.6633.peg.3376 | -
cellobiose glucohydrolase | H2O + CELB => 2 beta-D-Glucose | cytosol_0 | 3.2.1.21 | fig|287.6633.peg.3859 | -
GTP:alpha-D-glucose-1-phosphate guanylyltransferase | GTP + Glucose-1-phosphate <=> PPi + GDP-glucose | cytosol_0 | 2.7.7.34 | fig|287.6633.peg.2221 | -

Genes: fig|287.6633.peg.3376, fig|287.6633.peg.3387, fig|287.6633.peg.3859, fig|287.6633.peg.2996, fig|287.6633.peg.2221